Pathway: Biosynthesis of nucleotide sugars - Carettochelys insculpta (pitted-shelled turtle)
KEGG pathway ciz01250
Organism: Carettochelys insculpta (pitted-shelled turtle) (Eukaryotes > Animals > Reptiles > Testudines)
Genes are placed on KEGG's reference pathway by orthology. The organism may not use every step.
Only part of this genome's gene assignments is listed here.
Class: Pathway map

CMP-Neu5Ac/Neu5Gc biosynthesis, animals, UDP-GlcNAc => CMP-Neu5Ac => CMP-Neu5Gc (module M00955, complete in this genome)
(1) UDP-N-acetyl-alpha-D-glucosamine => N-Acetyl-D-mannosamine. UDP-N-acetyl-alpha-D-glucosamine + H2O <=> N-Acetyl-D-mannosamine + UDP (R00414, EC 3.2.1.183). Catalysed by bifunctional UDP-N-acetylglucosamine 2-epimerase / N-acetylmannosamine kinase: GNE (142013321).
(2) N-Acetyl-D-mannosamine => N-Acetyl-D-mannosamine 6-phosphate. ATP + N-Acetyl-D-mannosamine <=> ADP + N-Acetyl-D-mannosamine 6-phosphate (R02705, EC 2.7.1.60). Catalysed by bifunctional UDP-N-acetylglucosamine 2-epimerase / N-acetylmannosamine kinase: GNE.
(3) N-Acetyl-D-mannosamine 6-phosphate => N-Acetylneuraminate 9-phosphate. N-Acetylneuraminate 9-phosphate + Orthophosphate <=> N-Acetyl-D-mannosamine 6-phosphate + Phosphoenolpyruvate + H2O (R04435, EC 2.5.1.56, 2.5.1.57). Catalysed by sialic acid synthase: NANS (142013319).
(4) N-Acetylneuraminate 9-phosphate => N-Acetylneuraminate. N-Acetylneuraminate 9-phosphate + H2O <=> N-Acetylneuraminate + Orthophosphate (R01805, EC 3.1.3.29). Catalysed by N-acylneuraminate-9-phosphatase: NANP (142010254).
(5) N-Acetylneuraminate <=> CMP-N-acetylneuraminate. CTP + N-Acetylneuraminate <=> Diphosphate + CMP-N-acetylneuraminate (R01117, EC 2.7.7.43). Catalysed by N-acylneuraminate/3-deoxy-D-glycero-D-galacto-nononate cytidylyltransferase: CMAS (142018682).
(6) CMP-N-acetylneuraminate <=> CMP-N-glycoloylneuraminate. Reaction R01115.

UDP-GlcNAc biosynthesis, eukaryotes, Fru-6P => UDP-GlcNAc (module M00892, complete in this genome)
(1) D-Fructose 6-phosphate => D-Glucosamine 6-phosphate. L-Glutamine + D-Fructose 6-phosphate <=> L-Glutamate + D-Glucosamine 6-phosphate (R00768, EC 2.6.1.16). Catalysed by glutamine---fructose-6-phosphate transaminase (isomerizing): GFPT1 (142004158), GFPT2 (142021019).
(2) D-Glucosamine 6-phosphate => N-Acetyl-D-glucosamine 6-phosphate. Acetyl-CoA + D-Glucosamine 6-phosphate <=> CoA + N-Acetyl-D-glucosamine 6-phosphate (R02058, EC 2.3.1.4). Catalysed by glucosamine-phosphate N-acetyltransferase: GNPNAT1 (142015102).
(3) N-Acetyl-D-glucosamine 6-phosphate <=> N-Acetyl-alpha-D-glucosamine 1-phosphate (R08193, EC 5.4.2.3). Catalysed by phosphoacetylglucosamine mutase: PGM3 (142011463).
(4) N-Acetyl-alpha-D-glucosamine 1-phosphate => UDP-N-acetyl-alpha-D-glucosamine. UTP + N-Acetyl-alpha-D-glucosamine 1-phosphate <=> Diphosphate + UDP-N-acetyl-alpha-D-glucosamine (R00416, EC 2.7.7.23). Catalysed by UDP-N-acetylglucosamine/UDP-N-acetylgalactosamine diphosphorylase: UAP1 (142017457), UAP1L1 (142023963).

UDP-Glc biosynthesis, Glc => UDP-Glc (module M00549, complete in this genome)
(1) alpha-D-Glucose => alpha-D-Glucose 6-phosphate. ATP + alpha-D-Glucose <=> ADP + alpha-D-Glucose 6-phosphate (R01786, EC 2.7.1.1, 2.7.1.2). Catalysed by hexokinase: HK2 (142004347), HK1 (142016088), 142016089, 142021236; glucokinase: GCK (142004275).
(2) alpha-D-Glucose 6-phosphate => D-Glucose 1-phosphate. D-Glucose 1-phosphate <=> alpha-D-Glucose 6-phosphate (R00959, EC 5.4.2.2). Catalysed by phosphoglucomutase: PGM1 (142017523); phosphoglucomutase / phosphopentomutase: PGM2 (142012435).
(3) D-Glucose 1-phosphate => UDP-glucose. UTP + D-Glucose 1-phosphate <=> Diphosphate + UDP-glucose (R00289, EC 2.7.7.9). Catalysed by UTP--glucose-1-phosphate uridylyltransferase: UGP2 (142010864).

GDP-Man biosynthesis, Man => GDP-Man (module M01015, complete in this genome)
(1) D-Mannose => D-Mannose 6-phosphate. ATP + D-Mannose <=> ADP + D-Mannose 6-phosphate (R01326, EC 2.7.1.1). Catalysed by hexokinase: HK2, HK1, 142016089, 142021236.
(2) D-Mannose 6-phosphate <=> D-Mannose 1-phosphate (R01818, EC 5.4.2.8). Catalysed by phosphomannomutase: PMM1 (142021377), PMM2 (142021766).
(3) D-Mannose 1-phosphate => GDP-mannose. GTP + D-Mannose 1-phosphate <=> Diphosphate + GDP-mannose (R00885, EC 2.7.7.13). Catalysed by mannose-1-phosphate guanylyltransferase: GMPPA (142017027), GMPPB (142018889).

UDP-Gal biosynthesis, Gal => UDP-Gal (module M00554, complete in this genome)
(1) alpha-D-Galactose => alpha-D-Galactose 1-phosphate. ATP + alpha-D-Galactose <=> ADP + alpha-D-Galactose 1-phosphate (R01092, EC 2.7.1.6). Catalysed by galactokinase: GALK1 (142023370).
(2) alpha-D-Galactose 1-phosphate => UDP-alpha-D-galactose. UDP-glucose + alpha-D-Galactose 1-phosphate <=> D-Glucose 1-phosphate + UDP-alpha-D-galactose (R00955, EC 2.7.7.12). Catalysed by UDPglucose--hexose-1-phosphate uridylyltransferase: GALT (142013888).

GDP-L-Fuc biosynthesis, GDP-Man => GDP-L-Fuc (module M01016, complete in this genome)
(1) GDP-mannose => GDP-4-dehydro-6-deoxy-D-mannose. GDP-mannose <=> GDP-4-dehydro-6-deoxy-D-mannose + H2O (R00888, EC 4.2.1.47). Catalysed by GDPmannose 4,6-dehydratase: GMDS (142009542).
(2) GDP-4-dehydro-6-deoxy-D-mannose => GDP-L-fucose. GDP-L-fucose + NADP+ <=> GDP-4-dehydro-6-deoxy-D-mannose + NADPH + H+ (R05692, EC 1.1.1.271). Catalysed by GDP-L-fucose synthase: GFUS (142009076).

GDP-L-Fuc biosynthesis, L-Fuc => GDP-L-Fuc (module M01001, complete in this genome)
(1) L-Fucose => L-Fucose 1-phosphate. ATP + L-Fucose <=> ADP + L-Fucose 1-phosphate (R03161, EC 2.7.1.52). Catalysed by fucokinase: FCSK (142020482).
(2) L-Fucose 1-phosphate => GDP-L-fucose. GTP + L-Fucose 1-phosphate <=> Diphosphate + GDP-L-fucose (R01951, EC 2.7.7.30). Catalysed by fucose-1-phosphate guanylyltransferase: FPGT (142017564).

UDP-Xyl/L-Ara biosynthesis, UDP-Glc => UDP-Xyl => UDP-L-Ala (module M00997, partly present)
(1) UDP-glucose => UDP-glucuronate. UDP-glucose + H2O + 2 NAD+ <=> UDP-glucuronate + 2 NADH + 2 H+ (R00286, EC 1.1.1.22). Catalysed by UDPglucose 6-dehydrogenase: UGDH (142012449).
(2) UDP-glucuronate => UDP-D-xylose. UDP-glucuronate <=> UDP-D-xylose + CO2 (R01384, EC 4.1.1.35). Catalysed by UDP-glucuronate decarboxylase: UXS1 (142011536).
(3) UDP-D-xylose <=> UDP-L-arabinose. Reaction R01473.

Further reactions
dTDP-glucose => dTDP-4-oxo-6-deoxy-D-glucose. dTDP-glucose <=> dTDP-4-oxo-6-deoxy-D-glucose + H2O (R06513, EC 4.2.1.46). Catalysed by dTDP-glucose 4,6-dehydratase: TGDS (142010749).
D-Fructose 6-phosphate <=> D-Mannose 6-phosphate. D-Mannose 6-phosphate <=> D-Fructose 6-phosphate (R00772, EC 5.3.1.8). Catalysed by mannose-6-phosphate isomerase: MPI (142019498).
N-Acetyl-alpha-D-galactosamine 1-phosphate => UDP-N-acetyl-D-galactosamine. UTP + N-Acetyl-alpha-D-galactosamine 1-phosphate <=> Diphosphate + UDP-N-acetyl-D-galactosamine (R10183, EC 2.7.7.83). Catalysed by UDP-N-acetylglucosamine/UDP-N-acetylgalactosamine diphosphorylase: UAP1, UAP1L1.
D-Mannose 6-phosphate => 3-Deoxy-D-glycero-D-galacto-non-2-ulopyranosonate 9-phosphate. Phosphoenolpyruvate + D-Mannose 6-phosphate + H2O <=> 3-Deoxy-D-glycero-D-galacto-non-2-ulopyranosonate 9-phosphate + Orthophosphate (R11439, EC 2.5.1.132). Catalysed by sialic acid synthase: NANS.
3-Deoxy-D-glycero-D-galacto-non-2-ulopyranosonate => CMP-3-deoxy-D-glycero-D-galacto-non-2-ulopyranosonate. CTP + 3-Deoxy-D-glycero-D-galacto-non-2-ulopyranosonate <=> Diphosphate + CMP-3-deoxy-D-glycero-D-galacto-non-2-ulopyranosonate (R11441, EC 2.7.7.92). Catalysed by N-acylneuraminate/3-deoxy-D-glycero-D-galacto-nononate cytidylyltransferase: CMAS.
myo-Inositol => D-Glucuronate. myo-Inositol + Oxygen <=> D-Glucuronate + H2O (R01184, EC 1.13.99.1). Catalysed by inositol oxygenase: MIOX (142007553).
N-Acetyl-D-glucosamine => N-Acetyl-D-glucosamine 6-phosphate. ATP + N-Acetyl-D-glucosamine <=> ADP + N-Acetyl-D-glucosamine 6-phosphate (R01201, EC 2.7.1.59). Catalysed by N-acetylglucosamine kinase: NAGK (142012296).
UDP-glucose <=> UDP-alpha-D-galactose (R00291, EC 5.1.3.2). Catalysed by UDP-glucose 4-epimerase: GALE (142001280).
alpha-D-Glucose 6-phosphate <=> D-Fructose 6-phosphate (R13199, EC 5.3.1.9). Catalysed by glucose-6-phosphate isomerase: GPI (142020904).
D-Fructose => D-Fructose 6-phosphate. ATP + D-Fructose <=> ADP + D-Fructose 6-phosphate (R00760, EC 2.7.1.1). Catalysed by hexokinase: HK2, HK1, 142016089, 142021236.
D-Glucosamine => D-Glucosamine 6-phosphate. ATP + D-Glucosamine <=> ADP + D-Glucosamine 6-phosphate (R01961, EC 2.7.1.1). Catalysed by hexokinase: HK2, HK1, 142016089, 142021236.
N-Acetyl-D-galactosamine => N-Acetyl-alpha-D-galactosamine 1-phosphate. N-Acetyl-D-galactosamine + ATP <=> N-Acetyl-alpha-D-galactosamine 1-phosphate + ADP (R08967, EC 2.7.1.157). Catalysed by N-acetylgalactosamine kinase: GALK2 (142019881).

Modules complete in this genome
UDP-Glc biosynthesis, Glc => UDP-Glc (M00549)
UDP-Gal biosynthesis, Gal => UDP-Gal (M00554)
UDP-GlcNAc biosynthesis, eukaryotes, Fru-6P => UDP-GlcNAc (M00892)
CMP-Neu5Ac/Neu5Gc biosynthesis, animals, UDP-GlcNAc => CMP-Neu5Ac => CMP-Neu5Gc (M00955)
GDP-L-Fuc biosynthesis, GDP-Man => GDP-L-Fuc (M01016)
UDP-GlcNAc biosynthesis, GlcNAc => UDP-GlcNAc (M01003)
GDP-Man biosynthesis, Man => GDP-Man (M01015)
GDP-L-Fuc biosynthesis, L-Fuc => GDP-L-Fuc (M01001)
GDP-Man biosynthesis, Fru-6P => GDP-Man (M01000)
